103817.8 (emmamglass/ProbioticsAndWomensHealth): Steroid biosynthesis
Organism: Janibacter terrae
11 reactions and 2 genes.
The model file names no subsystems; reactions are grouped by the subsystem or pathway that their identifiers have in BiGG, VMH, KEGG or MetaCyc, so a group may be only a fragment of its pathway.
Identifiers like hch:HCH_01597 are KEGG genes, often of other species, which seem to stand in for this genome's matching genes.

1. 5alpha-cholest-7-en-3beta-ol, NAD(P)H:oxygen 5-oxidoreductase (rxn15679_c), EC 1.14.21.6
   Episterol + NADP <=> 5-Dehydroepisterol + NADPH + H+  (cytosol)
   Genes: hch:HCH_01597

2. R07491 (rxn33738_c), EC 1.14.21.6, 1.3.3.-
   Episterol <=> 2 H+ + 5-Dehydroepisterol  (cytosol)
   Genes: hch:HCH_01597

3. rxn07317 (rxn07317_c), EC 1.14.21.6
   delta7-Avenasterol <=> 5-Dehydroavenasterol + 2 H+  (cytosol)
   Genes: hch:HCH_01597

4. Delta7-Sterol-C5(6)-Desaturase (rxn35629_c), EC 1.14.21.6
   Lathosterol + NADPH + O2 + H+ => Provitamin D3 + 2 H2O + NADP  (cytosol)
   Genes: hch:HCH_01597

5. rxn11682 (rxn11682_c), EC 1.3.1.72
   7-Dehydrodesmosterol + NADPH + H+ <=> NADP + Provitamin D3  (cytosol)
   Genes: blag:BLTE_05860

6. rxn07319 (rxn07319_c), EC 1.3.1.72
   Isofucosterol + NADPH + H+ <=> Sitosterol + NADP  (cytosol)
   Genes: blag:BLTE_05860

7. lanosterol delta24-reductase (rxn02618_c), EC 1.3.1.72
   Lanosterol + NADPH + H+ <=> 24,25-Dihydrolanosterol + NADP  (cytosol)
   Genes: blag:BLTE_05860

8. RXN66-28 (rxn26890_c), EC 1.3.1.72
   Desmosterol + NADPH + H+ <=> NADP + Cholesterol  (cytosol)
   Genes: blag:BLTE_05860

9. R07493 (rxn33208_c), EC 1.3.1.72
   24-Methylenecholesterol + NADPH + H+ <=> Campesterol + NADP  (cytosol)
   Genes: blag:BLTE_05860

10. rxn03007 (rxn03007_c), EC 1.3.1.72
   Zymostenol + NADP <=> Zymosterol + NADPH + H+  (cytosol)
   Genes: blag:BLTE_05860

11. rxn11681 (rxn11681_c), EC 1.3.1.72
   14-Demethyllanosterol + NADPH + H+ <=> 4,4-Dimethyl-5alpha-cholesta-8-en-3beta-ol + NADP  (cytosol)
   Genes: blag:BLTE_05860

Genes: hch:HCH_01597, blag:BLTE_05860